Transport in Saccharomyces cerevisiae S288C (part 23 of 50)
Subsystem of modelSCE_Insulin (edkerk/pcSecYeastSpecies), a genome-scale metabolic model of Saccharomyces cerevisiae S288C. It holds 9744 reactions and 290 genes.
The model file names no subsystems; reactions are grouped by the subsystem or pathway that their identifiers have in BiGG, VMH, KEGG or MetaCyc, so a group may be only a fragment of its pathway.

reaction | equation | compartment | EC | gene rule | PMID
r_0640_complex_formation | YER019W_folding [cell envelope] -> r_0640_complex [cytoplasm] | several | - | - | -
r_0641_complex_formation | YER019W_folding [cell envelope] -> r_0641_complex [cytoplasm] | several | - | - | -
r_0642_complex_formation | YER019W_folding [cell envelope] -> r_0642_complex [cytoplasm] | several | - | - | -
r_0643_complex_formation | YER019W_folding [cell envelope] -> r_0643_complex [cytoplasm] | several | - | - | -
r_0644_complex_formation | YER019W_folding [cell envelope] -> r_0644_complex [cytoplasm] | several | - | - | -
r_0645_complex_formation | YER019W_folding [cell envelope] -> r_0645_complex [cytoplasm] | several | - | - | -
YER026C_Post_translation_PSTA_sec_BIP_NEFS_complex | 7 H2O [cytoplasm] + 7 ATP [cytoplasm] + YER026C_translocate_3 [cytoplasm] -> 7 H+ [cytoplasm] + 7 phosphate [cytoplasm] + 7 ADP [cytoplasm] + YER026C [endoplasmic reticulum] | several | - | - | -
YER026C_ERADL_sec_Sbh1p_Sss1p_Ssh1p_Cdc48p_Ubx2p_Ufd1p_Npl4p_complex: YER026C_Survaliancecplx formation of misfoled protein_Yos9p_Hrd1p_Hrd3p | 8 Ubiquitin_for_Transfer [cytoplasm] + YER026C_misf_G5 [endoplasmic reticulum] -> 8 Ubiquitin [cytoplasm] + YER026C_misf_G6 [cytoplasm] | several | - | - | -
YER026C_COPII_ERGL_sec_Sec13p_Sec31p_Sec16p_Sed4p_Sec5p_Sec17p_complex: YER026C_COPII_common_ERGLA_Sec12p_Sar1p_Sec23p_Sec24p_Erv29p COPII formation | YER026C_COP_coated [endoplasmic reticulum] -> YER026C_COP_coated [cytoplasm] | several | - | - | -
YER026C_COPII_ERGL_sec_Ypt1p_Uso1p_bug1p_Bet3p_Bet5p_Trs20p_Trs23p_Trs31p_Trs33p_complex: YER026C_COPII_common_ERGLA_Ypt1p_Uso1p_bug1p_Bet3p_Bet5p_Trs20p_Trs23p_Trs31p_Trs33p COPII fusion | H2O [cytoplasm] + GTP [cytoplasm] + YER026C_COP_coated [cytoplasm] -> H+ [cytoplasm] + phosphate [cytoplasm] + GDP [cytoplasm] + YER026C [Golgi] | several | - | - | -
YER026C_GLER_COPI_formation_sec_Arf1p_Gea1p_Gea2p_Rer1p_Erd2p_Cop1p_Sec26p_Sec27p_Sec21p_Ret2p_Sec28p_Ret3p_complex: YER026C mature GLER COPI formation Arf1p Gea1p Gea2p Rer1p Erd2p Cop1p Sec26p Sec27p Sec21p Ret2p Sec28p Ret3p | 2 H2O [cytoplasm] + 2 GTP [cytoplasm] + YER026C_mature [Golgi] -> 2 H+ [cytoplasm] + 2 phosphate [cytoplasm] + 2 GDP [cytoplasm] + YER026C_mature_COPI_G1 [cytoplasm] | several | - | - | -
YER026C_GLER_COPI_uncoating_and_fission_sec_Rer1p_Ret2p_Cop1p_Sec27p_Sec21p_Bet1p_complex: YER026C mature GLER COPI uncoating and fission Rer1p Ret2p Cop1p Sec27p Sec21p Bet1p | YER026C_mature_COPI_G1 [cytoplasm] -> YER026C_mature [endoplasmic reticulum] | several | - | - | -
YER037W_importing_n: Importing YER037W into n | YER037W_peptide [cytoplasm] -> YER037W_peptide [nucleus] | several | - | - | -
YER037W_subunit_export_n: export YER037W subunit from n | YER037W_subunit [nucleus] -> YER037W_subunit [cytoplasm] | several | - | - | -
YER042W_importing_n: Importing YER042W into n | YER042W_peptide [cytoplasm] -> YER042W_peptide [nucleus] | several | - | - | -
YER042W_subunit_export_n: export YER042W subunit from n | YER042W_subunit [nucleus] -> YER042W_subunit [cytoplasm] | several | - | - | -
YER053C_importing_m: Importing YER053C into m | YER053C_peptide [cytoplasm] -> YER053C_peptide [mitochondrion] | several | - | - | -
YER053C_subunit_export_m: export YER053C subunit from m | YER053C_subunit [mitochondrion] -> YER053C_subunit [cytoplasm] | several | - | - | -
YER056C_Post_translation_PSTA_sec_BIP_NEFS_complex | 13 H2O [cytoplasm] + 13 ATP [cytoplasm] + YER056C_translocate_3 [cytoplasm] -> 13 H+ [cytoplasm] + 13 phosphate [cytoplasm] + 13 ADP [cytoplasm] + YER056C [endoplasmic reticulum] | several | - | - | -
YER056C_ERADL_sec_Sbh1p_Sss1p_Ssh1p_Cdc48p_Ubx2p_Ufd1p_Npl4p_complex: YER056C_Survaliancecplx formation of misfoled protein_Yos9p_Hrd1p_Hrd3p | 8 Ubiquitin_for_Transfer [cytoplasm] + YER056C_misf_G5 [endoplasmic reticulum] -> 8 Ubiquitin [cytoplasm] + YER056C_misf_G6 [cytoplasm] | several | - | - | -
YER056C_COPII_ERGL_sec_Sec13p_Sec31p_Sec16p_Sed4p_Sec5p_Sec17p_complex: YER056C_COPII_common_ERGLA_Sec12p_Sar1p_Sec23p_Sec24p_Erv29p COPII formation | YER056C_COP_coated [endoplasmic reticulum] -> YER056C_COP_coated [cytoplasm] | several | - | - | -
YER056C_COPII_ERGL_sec_Ypt1p_Uso1p_bug1p_Bet3p_Bet5p_Trs20p_Trs23p_Trs31p_Trs33p_complex: YER056C_COPII_common_ERGLA_Ypt1p_Uso1p_bug1p_Bet3p_Bet5p_Trs20p_Trs23p_Trs31p_Trs33p COPII fusion | H2O [cytoplasm] + GTP [cytoplasm] + YER056C_COP_coated [cytoplasm] -> H+ [cytoplasm] + phosphate [cytoplasm] + GDP [cytoplasm] + YER056C [Golgi] | several | - | - | -
YER056C_LDSV_sec_Arf1p_Sec3p_Sec5p_Sec6p_Sec8p_Sec10p_Sec15p_Exo70p_Exo84p_Sec4p_Chc1p_Clc1p_complex: YER056C mature LDSV Arf1p Sec3p Sec5p Sec6p Sec8p Sec10p Sec15p Exo70p Exo84p Sec4p Chc1p Clc1p | H2O [cytoplasm] + GTP [cytoplasm] + YER056C_mature [Golgi] -> H+ [cytoplasm] + phosphate [cytoplasm] + GDP [cytoplasm] + YER056C_folding [cell envelope] | several | - | - | -
r_1108_1_complex_formation | YER056C_folding [cell envelope] -> r_1108_1_complex [cytoplasm] | several | - | - | -
r_1133_1_complex_formation | YER056C_folding [cell envelope] -> r_1133_1_complex [cytoplasm] | several | - | - | -
r_1176_1_fwd_complex_formation | YER056C_folding [cell envelope] -> r_1176_1_fwd_complex [cytoplasm] | several | - | - | -
r_1176_1_rvs_complex_formation | YER056C_folding [cell envelope] -> r_1176_1_rvs_complex [cytoplasm] | several | - | - | -
YER060W_Post_translation_PSTA_sec_BIP_NEFS_complex | 13 H2O [cytoplasm] + 13 ATP [cytoplasm] + YER060W_translocate_3 [cytoplasm] -> 13 H+ [cytoplasm] + 13 phosphate [cytoplasm] + 13 ADP [cytoplasm] + YER060W [endoplasmic reticulum] | several | - | - | -
YER060W_ERADL_sec_Sbh1p_Sss1p_Ssh1p_Cdc48p_Ubx2p_Ufd1p_Npl4p_complex: YER060W_Survaliancecplx formation of misfoled protein_Yos9p_Hrd1p_Hrd3p | 8 Ubiquitin_for_Transfer [cytoplasm] + YER060W_misf_G5 [endoplasmic reticulum] -> 8 Ubiquitin [cytoplasm] + YER060W_misf_G6 [cytoplasm] | several | - | - | -
YER060W_COPII_ERGL_sec_Sec13p_Sec31p_Sec16p_Sed4p_Sec5p_Sec17p_complex: YER060W_COPII_common_ERGLA_Sec12p_Sar1p_Sec23p_Sec24p_Erv29p COPII formation | YER060W_COP_coated [endoplasmic reticulum] -> YER060W_COP_coated [cytoplasm] | several | - | - | -
YER060W_COPII_ERGL_sec_Ypt1p_Uso1p_bug1p_Bet3p_Bet5p_Trs20p_Trs23p_Trs31p_Trs33p_complex: YER060W_COPII_common_ERGLA_Ypt1p_Uso1p_bug1p_Bet3p_Bet5p_Trs20p_Trs23p_Trs31p_Trs33p COPII fusion | H2O [cytoplasm] + GTP [cytoplasm] + YER060W_COP_coated [cytoplasm] -> H+ [cytoplasm] + phosphate [cytoplasm] + GDP [cytoplasm] + YER060W [Golgi] | several | - | - | -
YER060W_LDSV_sec_Arf1p_Sec3p_Sec5p_Sec6p_Sec8p_Sec10p_Sec15p_Exo70p_Exo84p_Sec4p_Chc1p_Clc1p_complex: YER060W mature LDSV Arf1p Sec3p Sec5p Sec6p Sec8p Sec10p Sec15p Exo70p Exo84p Sec4p Chc1p Clc1p | H2O [cytoplasm] + GTP [cytoplasm] + YER060W_mature [Golgi] -> H+ [cytoplasm] + phosphate [cytoplasm] + GDP [cytoplasm] + YER060W_folding [cell envelope] | several | - | - | -
r_1108_2_complex_formation | YER060W_folding [cell envelope] -> r_1108_2_complex [cytoplasm] | several | - | - | -
r_1133_2_complex_formation | YER060W_folding [cell envelope] -> r_1133_2_complex [cytoplasm] | several | - | - | -
r_1176_2_fwd_complex_formation | YER060W_folding [cell envelope] -> r_1176_2_fwd_complex [cytoplasm] | several | - | - | -
r_1176_2_rvs_complex_formation | YER060W_folding [cell envelope] -> r_1176_2_rvs_complex [cytoplasm] | several | - | - | -
YER060W_A_Post_translation_PSTA_sec_BIP_NEFS_complex | 13 H2O [cytoplasm] + 13 ATP [cytoplasm] + YER060W_A_translocate_3 [cytoplasm] -> 13 H+ [cytoplasm] + 13 phosphate [cytoplasm] + 13 ADP [cytoplasm] + YER060W_A [endoplasmic reticulum] | several | - | - | -
YER060W_A_ERADL_sec_Sbh1p_Sss1p_Ssh1p_Cdc48p_Ubx2p_Ufd1p_Npl4p_complex: YER060W_A_Survaliancecplx formation of misfoled protein_Yos9p_Hrd1p_Hrd3p | 8 Ubiquitin_for_Transfer [cytoplasm] + YER060W_A_misf_G5 [endoplasmic reticulum] -> 8 Ubiquitin [cytoplasm] + YER060W_A_misf_G6 [cytoplasm] | several | - | - | -
YER060W_A_COPII_ERGL_sec_Sec13p_Sec31p_Sec16p_Sed4p_Sec5p_Sec17p_complex: YER060W_A_COPII_common_ERGLA_Sec12p_Sar1p_Sec23p_Sec24p_Erv29p COPII formation | YER060W_A_COP_coated [endoplasmic reticulum] -> YER060W_A_COP_coated [cytoplasm] | several | - | - | -
YER060W_A_COPII_ERGL_sec_Ypt1p_Uso1p_bug1p_Bet3p_Bet5p_Trs20p_Trs23p_Trs31p_Trs33p_complex: YER060W_A_COPII_common_ERGLA_Ypt1p_Uso1p_bug1p_Bet3p_Bet5p_Trs20p_Trs23p_Trs31p_Trs33p COPII fusion | H2O [cytoplasm] + GTP [cytoplasm] + YER060W_A_COP_coated [cytoplasm] -> H+ [cytoplasm] + phosphate [cytoplasm] + GDP [cytoplasm] + YER060W_A [Golgi] | several | - | - | -
YER060W_A_LDSV_sec_Arf1p_Sec3p_Sec5p_Sec6p_Sec8p_Sec10p_Sec15p_Exo70p_Exo84p_Sec4p_Chc1p_Clc1p_complex: YER060W A mature LDSV Arf1p Sec3p Sec5p Sec6p Sec8p Sec10p Sec15p Exo70p Exo84p Sec4p Chc1p Clc1p | H2O [cytoplasm] + GTP [cytoplasm] + YER060W_A_mature [Golgi] -> H+ [cytoplasm] + phosphate [cytoplasm] + GDP [cytoplasm] + YER060W_A_folding [cell envelope] | several | - | - | -
r_1108_3_complex_formation | YER060W_A_folding [cell envelope] -> r_1108_3_complex [cytoplasm] | several | - | - | -
r_1133_3_complex_formation | YER060W_A_folding [cell envelope] -> r_1133_3_complex [cytoplasm] | several | - | - | -
r_1176_3_fwd_complex_formation | YER060W_A_folding [cell envelope] -> r_1176_3_fwd_complex [cytoplasm] | several | - | - | -
r_1176_3_rvs_complex_formation | YER060W_A_folding [cell envelope] -> r_1176_3_rvs_complex [cytoplasm] | several | - | - | -
YER061C_importing_m: Importing YER061C into m | YER061C_peptide [cytoplasm] -> YER061C_peptide [mitochondrion] | several | - | - | -
YER061C_subunit_export_m: export YER061C subunit from m | YER061C_subunit [mitochondrion] -> YER061C_subunit [cytoplasm] | several | - | - | -
YER069W_importing_m: Importing YER069W into m | YER069W_peptide [cytoplasm] -> YER069W_peptide [mitochondrion] | several | - | - | -
YER069W_subunit_export_m: export YER069W subunit from m | YER069W_subunit [mitochondrion] -> YER069W_subunit [cytoplasm] | several | - | - | -
YER070W_Post_translation_PSTA_sec_BIP_NEFS_complex | 22 H2O [cytoplasm] + 22 ATP [cytoplasm] + YER070W_translocate_3 [cytoplasm] -> 22 H+ [cytoplasm] + 22 phosphate [cytoplasm] + 22 ADP [cytoplasm] + YER070W [endoplasmic reticulum] | several | - | - | -
YER070W_ERADL_sec_Sbh1p_Sss1p_Ssh1p_Cdc48p_Ubx2p_Ufd1p_Npl4p_complex: YER070W_DSB_Survaliancecplx formation of misfoled protein_Yos9p_Hrd1p_Hrd3p | 8 Ubiquitin_for_Transfer [cytoplasm] + YER070W_DSB_misf_G5 [endoplasmic reticulum] -> 8 Ubiquitin [cytoplasm] + YER070W_DSB_misf_G6 [cytoplasm] | several | - | - | -
YER070W_COPII_ERGL_sec_Sec13p_Sec31p_Sec16p_Sed4p_Sec5p_Sec17p_complex: YER070W_DSB_COPII_common_ERGLA_Sec12p_Sar1p_Sec23p_Sec24p_Erv29p COPII formation | YER070W_DSB_COP_coated [endoplasmic reticulum] -> YER070W_DSB_COP_coated [cytoplasm] | several | - | - | -
YER070W_COPII_ERGL_sec_Ypt1p_Uso1p_bug1p_Bet3p_Bet5p_Trs20p_Trs23p_Trs31p_Trs33p_complex: YER070W_DSB_COPII_common_ERGLA_Ypt1p_Uso1p_bug1p_Bet3p_Bet5p_Trs20p_Trs23p_Trs31p_Trs33p COPII fusion | H2O [cytoplasm] + GTP [cytoplasm] + YER070W_DSB_COP_coated [cytoplasm] -> H+ [cytoplasm] + phosphate [cytoplasm] + GDP [cytoplasm] + YER070W_DSB [Golgi] | several | - | - | -
YER070W_transportFromGolgiToOthercompartment: YER070W DSB mature transportFromGolgiToOthercompartment | YER070W_DSB_mature [Golgi] -> YER070W_folding [cytoplasm] | several | - | - | -
YER073W_importing_m: Importing YER073W into m | YER073W_peptide [cytoplasm] -> YER073W_peptide [mitochondrion] | several | - | - | -
YER073W_subunit_export_m: export YER073W subunit from m | YER073W_subunit [mitochondrion] -> YER073W_subunit [cytoplasm] | several | - | - | -
YER086W_importing_m: Importing YER086W into m | YER086W_peptide [cytoplasm] -> YER086W_peptide [mitochondrion] | several | - | - | -
YER086W_subunit_export_m: export YER086W subunit from m | YER086W_subunit [mitochondrion] -> YER086W_subunit [cytoplasm] | several | - | - | -
YER087W_importing_m: Importing YER087W into m | YER087W_peptide [cytoplasm] -> YER087W_peptide [mitochondrion] | several | - | - | -
YER087W_subunit_export_m: export YER087W subunit from m | YER087W_subunit [mitochondrion] -> YER087W_subunit [cytoplasm] | several | - | - | -
YER091C_Post_translation_PSTA_sec_BIP_NEFS_complex | 19 H2O [cytoplasm] + 19 ATP [cytoplasm] + YER091C_translocate_3 [cytoplasm] -> 19 H+ [cytoplasm] + 19 phosphate [cytoplasm] + 19 ADP [cytoplasm] + YER091C [endoplasmic reticulum] | several | - | - | -
YER091C_ERADL_sec_Sbh1p_Sss1p_Ssh1p_Cdc48p_Ubx2p_Ufd1p_Npl4p_complex: YER091C_Survaliancecplx formation of misfoled protein_Yos9p_Hrd1p_Hrd3p | 8 Ubiquitin_for_Transfer [cytoplasm] + YER091C_misf_G5 [endoplasmic reticulum] -> 8 Ubiquitin [cytoplasm] + YER091C_misf_G6 [cytoplasm] | several | - | - | -
YER091C_COPII_ERGL_sec_Sec13p_Sec31p_Sec16p_Sed4p_Sec5p_Sec17p_complex: YER091C_COPII_common_ERGLA_Sec12p_Sar1p_Sec23p_Sec24p_Erv29p COPII formation | YER091C_COP_coated [endoplasmic reticulum] -> YER091C_COP_coated [cytoplasm] | several | - | - | -
YER091C_COPII_ERGL_sec_Ypt1p_Uso1p_bug1p_Bet3p_Bet5p_Trs20p_Trs23p_Trs31p_Trs33p_complex: YER091C_COPII_common_ERGLA_Ypt1p_Uso1p_bug1p_Bet3p_Bet5p_Trs20p_Trs23p_Trs31p_Trs33p COPII fusion | H2O [cytoplasm] + GTP [cytoplasm] + YER091C_COP_coated [cytoplasm] -> H+ [cytoplasm] + phosphate [cytoplasm] + GDP [cytoplasm] + YER091C [Golgi] | several | - | - | -
YER091C_LDSV_sec_Arf1p_Sec3p_Sec5p_Sec6p_Sec8p_Sec10p_Sec15p_Exo70p_Exo84p_Sec4p_Chc1p_Clc1p_complex: YER091C mature LDSV Arf1p Sec3p Sec5p Sec6p Sec8p Sec10p Sec15p Exo70p Exo84p Sec4p Chc1p Clc1p | H2O [cytoplasm] + GTP [cytoplasm] + YER091C_mature [Golgi] -> H+ [cytoplasm] + phosphate [cytoplasm] + GDP [cytoplasm] + YER091C_folding [cell envelope] | several | - | - | -
r_0085_complex_formation | YER091C_folding [cell envelope] -> r_0085_complex [cytoplasm] | several | - | - | -
r_0727_complex_formation | YER091C_folding [cell envelope] -> r_0727_complex [cytoplasm] | several | - | - | -
YER119C_co_translation_TC_sec_SPC_complex: YER119C Signal peptidase | H2O [cytoplasm] + YER119C_translocate_3 [cytoplasm] -> YER119C [endoplasmic reticulum] + YER119C_sp [endoplasmic reticulum] | several | - | - | -
YER119C_export_sp_to_c: YER119C_export sp to cytosol | YER119C_sp [endoplasmic reticulum] -> YER119C_sp [cytoplasm] | several | - | - | -
YER119C_ERADL_sec_Sbh1p_Sss1p_Ssh1p_Cdc48p_Ubx2p_Ufd1p_Npl4p_complex: YER119C_Survaliancecplx formation of misfoled protein_Yos9p_Hrd1p_Hrd3p | 8 Ubiquitin_for_Transfer [cytoplasm] + YER119C_misf_G5 [endoplasmic reticulum] -> 8 Ubiquitin [cytoplasm] + YER119C_misf_G6 [cytoplasm] | several | - | - | -
YER119C_COPII_ERGL_sec_Sec13p_Sec31p_Sec16p_Sed4p_Sec5p_Sec17p_complex: YER119C_COPII_common_ERGLA_Sec12p_Sar1p_Sec23p_Sec24p_Erv29p COPII formation | YER119C_COP_coated [endoplasmic reticulum] -> YER119C_COP_coated [cytoplasm] | several | - | - | -
YER119C_COPII_ERGL_sec_Ypt1p_Uso1p_bug1p_Bet3p_Bet5p_Trs20p_Trs23p_Trs31p_Trs33p_complex: YER119C_COPII_common_ERGLA_Ypt1p_Uso1p_bug1p_Bet3p_Bet5p_Trs20p_Trs23p_Trs31p_Trs33p COPII fusion | H2O [cytoplasm] + GTP [cytoplasm] + YER119C_COP_coated [cytoplasm] -> H+ [cytoplasm] + phosphate [cytoplasm] + GDP [cytoplasm] + YER119C [Golgi] | several | - | - | -
YER119C_ALPtransport_sec_Apl6p_Aps3p_Apm3p_Apl5p_Vam3p_Clc1p_Chc1p_Arf1p_Swa2p_Vps1p_complex: YER119C_mature_Direct vacuol transit pathway_Apl6p_Aps3p_Apm3p_Apl5p_Vam3p_Clc1p_Chc1p_Arf1p_Swa2p_Vps1p | 4 H2O [cytoplasm] + 4 GTP [cytoplasm] + YER119C_mature [Golgi] -> 4 H+ [cytoplasm] + 4 phosphate [cytoplasm] + 4 GDP [cytoplasm] + YER119C_folding [vacuolar membrane] | several | - | - | -
r_1189_complex_formation | YER119C_folding [vacuolar membrane] -> r_1189_complex [cytoplasm] | several | - | - | -
r_1195_complex_formation | YER119C_folding [vacuolar membrane] -> r_1195_complex [cytoplasm] | several | - | - | -
YER141W_importing_m: Importing YER141W into m | YER141W_peptide [cytoplasm] -> YER141W_peptide [mitochondrion] | several | - | - | -
YER141W_subunit_export_m: export YER141W subunit from m | YER141W_subunit [mitochondrion] -> YER141W_subunit [cytoplasm] | several | - | - | -
YER152C_importing_n: Importing YER152C into n | YER152C_peptide [cytoplasm] -> YER152C_peptide [nucleus] | several | - | - | -
YER152C_subunit_export_n: export YER152C subunit from n | YER152C_subunit [nucleus] -> YER152C_subunit [cytoplasm] | several | - | - | -
YER163C_importing_n: Importing YER163C into n | YER163C_peptide [cytoplasm] -> YER163C_peptide [nucleus] | several | - | - | -
YER163C_subunit_export_n: export YER163C subunit from n | YER163C_subunit [nucleus] -> YER163C_subunit [cytoplasm] | several | - | - | -
YER170W_importing_m: Importing YER170W into m | YER170W_peptide [cytoplasm] -> YER170W_peptide [mitochondrion] | several | - | - | -
YER170W_subunit_export_m: export YER170W subunit from m | YER170W_subunit [mitochondrion] -> YER170W_subunit [cytoplasm] | several | - | - | -
YER174C_importing_n: Importing YER174C into n | YER174C_peptide [cytoplasm] -> YER174C_peptide [nucleus] | several | - | - | -
YER174C_subunit_export_n: export YER174C subunit from n | YER174C_subunit [nucleus] -> YER174C_subunit [cytoplasm] | several | - | - | -
YER178W_importing_m: Importing YER178W into m | YER178W_peptide [cytoplasm] -> YER178W_peptide [mitochondrion] | several | - | - | -
YER178W_subunit_export_m: export YER178W subunit from m | YER178W_subunit [mitochondrion] -> YER178W_subunit [cytoplasm] | several | - | - | -
YER183C_importing_m: Importing YER183C into m | YER183C_peptide [cytoplasm] -> YER183C_peptide [mitochondrion] | several | - | - | -
YER183C_subunit_export_m: export YER183C subunit from m | YER183C_subunit [mitochondrion] -> YER183C_subunit [cytoplasm] | several | - | - | -
YFL001W_importing_n: Importing YFL001W into n | YFL001W_peptide [cytoplasm] -> YFL001W_peptide [nucleus] | several | - | - | -
YFL001W_subunit_export_n: export YFL001W subunit from n | YFL001W_subunit [nucleus] -> YFL001W_subunit [cytoplasm] | several | - | - | -
YFL011W_Post_translation_PSTA_sec_BIP_NEFS_complex | 14 H2O [cytoplasm] + 14 ATP [cytoplasm] + YFL011W_translocate_3 [cytoplasm] -> 14 H+ [cytoplasm] + 14 phosphate [cytoplasm] + 14 ADP [cytoplasm] + YFL011W [endoplasmic reticulum] | several | - | - | -
YFL011W_ERADL_sec_Sbh1p_Sss1p_Ssh1p_Cdc48p_Ubx2p_Ufd1p_Npl4p_complex: YFL011W_M9_Survaliancecplx formation of misfoled protein_Yos9p_Hrd1p_Hrd3p | 8 Ubiquitin_for_Transfer [cytoplasm] + YFL011W_M9_misf_G5 [endoplasmic reticulum] -> 8 Ubiquitin [cytoplasm] + YFL011W_M9_misf_G6 [cytoplasm] | several | - | - | -
YFL011W_ERAD7A_sec_Dsk2p_Rad23p_Png1p_Uba1p_complex: YFL011W M9 ERAD sec Dsk2p Rad23p Png1p Uba1p complex | YFL011W_M9_misf_G6 [cytoplasm] -> 2 N-acetyl-alpha-D-glucosamine 1-phosphate [cytoplasm] + 7 D-mannose [endoplasmic reticulum] + YFL011W_misfolding [cytoplasm] | several | - | - | -
YFL011W_COPII_ERGL_sec_Sec13p_Sec31p_Sec16p_Sed4p_Sec5p_Sec17p_complex: YFL011W_M8_COPII_common_ERGLA_Sec12p_Sar1p_Sec23p_Sec24p_Erv29p COPII formation | YFL011W_M8_COP_coated [endoplasmic reticulum] -> YFL011W_M8_COP_coated [cytoplasm] | several | - | - | -
YFL011W_COPII_ERGL_sec_Ypt1p_Uso1p_bug1p_Bet3p_Bet5p_Trs20p_Trs23p_Trs31p_Trs33p_complex: YFL011W_M8_COPII_common_ERGLA_Ypt1p_Uso1p_bug1p_Bet3p_Bet5p_Trs20p_Trs23p_Trs31p_Trs33p COPII fusion | H2O [cytoplasm] + GTP [cytoplasm] + YFL011W_M8_COP_coated [cytoplasm] -> H+ [cytoplasm] + phosphate [cytoplasm] + GDP [cytoplasm] + YFL011W_M8 [Golgi] | several | - | - | -
YFL011W_LDSV_sec_Arf1p_Sec3p_Sec5p_Sec6p_Sec8p_Sec10p_Sec15p_Exo70p_Exo84p_Sec4p_Chc1p_Clc1p_complex: YFL011W M8 GNG G4 mature LDSV Arf1p Sec3p Sec5p Sec6p Sec8p Sec10p Sec15p Exo70p Exo84p Sec4p Chc1p Clc1p | H2O [cytoplasm] + GTP [cytoplasm] + YFL011W_M8_GNG_G4_mature [Golgi] -> H+ [cytoplasm] + phosphate [cytoplasm] + GDP [cytoplasm] + YFL011W_folding [cell envelope] | several | - | - | -
r_1134_6_complex_formation | YFL011W_folding [cell envelope] -> r_1134_6_complex [cytoplasm] | several | - | - | -
r_1135_2_complex_formation | YFL011W_folding [cell envelope] -> r_1135_2_complex [cytoplasm] | several | - | - | -
r_1139_6_complex_formation | YFL011W_folding [cell envelope] -> r_1139_6_complex [cytoplasm] | several | - | - | -
r_1166_8_complex_formation | YFL011W_folding [cell envelope] -> r_1166_8_complex [cytoplasm] | several | - | - | -
r_1910_6_fwd_complex_formation | YFL011W_folding [cell envelope] -> r_1910_6_fwd_complex [cytoplasm] | several | - | - | -
r_1910_6_rvs_complex_formation | YFL011W_folding [cell envelope] -> r_1910_6_rvs_complex [cytoplasm] | several | - | - | -
r_4395_6_fwd_complex_formation | YFL011W_folding [cell envelope] -> r_4395_6_fwd_complex [cytoplasm] | several | - | - | -
r_4395_6_rvs_complex_formation | YFL011W_folding [cell envelope] -> r_4395_6_rvs_complex [cytoplasm] | several | - | - | -
YFL017C_importing_n: Importing YFL017C into n | YFL017C_peptide [cytoplasm] -> YFL017C_peptide [nucleus] | several | - | - | -
YFL017C_subunit_export_n: export YFL017C subunit from n | YFL017C_subunit [nucleus] -> YFL017C_subunit [cytoplasm] | several | - | - | -
YFL018C_Post_translation_PSTA_sec_BIP_NEFS_complex | 13 H2O [cytoplasm] + 13 ATP [cytoplasm] + YFL018C_translocate_3 [cytoplasm] -> 13 H+ [cytoplasm] + 13 phosphate [cytoplasm] + 13 ADP [cytoplasm] + YFL018C [endoplasmic reticulum] | several | - | - | -
YFL018C_ERADL_sec_Sbh1p_Sss1p_Ssh1p_Cdc48p_Ubx2p_Ufd1p_Npl4p_complex: YFL018C_DSB_Survaliancecplx formation of misfoled protein_Yos9p_Hrd1p_Hrd3p | 8 Ubiquitin_for_Transfer [cytoplasm] + YFL018C_DSB_misf_G5 [endoplasmic reticulum] -> 8 Ubiquitin [cytoplasm] + YFL018C_DSB_misf_G6 [cytoplasm] | several | - | - | -
YFL018C_COPII_ERGL_sec_Sec13p_Sec31p_Sec16p_Sed4p_Sec5p_Sec17p_complex: YFL018C_DSB_COPII_common_ERGLA_Sec12p_Sar1p_Sec23p_Sec24p_Erv29p COPII formation | YFL018C_DSB_COP_coated [endoplasmic reticulum] -> YFL018C_DSB_COP_coated [cytoplasm] | several | - | - | -
YFL018C_COPII_ERGL_sec_Ypt1p_Uso1p_bug1p_Bet3p_Bet5p_Trs20p_Trs23p_Trs31p_Trs33p_complex: YFL018C_DSB_COPII_common_ERGLA_Ypt1p_Uso1p_bug1p_Bet3p_Bet5p_Trs20p_Trs23p_Trs31p_Trs33p COPII fusion | H2O [cytoplasm] + GTP [cytoplasm] + YFL018C_DSB_COP_coated [cytoplasm] -> H+ [cytoplasm] + phosphate [cytoplasm] + GDP [cytoplasm] + YFL018C_DSB [Golgi] | several | - | - | -
YFL018C_transportFromGolgiToOthercompartment: YFL018C DSB mature transportFromGolgiToOthercompartment | YFL018C_DSB_mature [Golgi] -> YFL018C_folding [mitochondrion] | several | - | - | -
r_0501_complex_formation | YFL018C_folding [mitochondrion] + YAL044C_folding [mitochondrion] + YDR019C_folding [mitochondrion] + YMR189W_folding [mitochondrion] -> r_0501_complex [cytoplasm] | several | - | - | -
r_0504_complex_formation | YFL018C_folding [mitochondrion] + YAL044C_folding [mitochondrion] + YDR019C_folding [mitochondrion] + YMR189W_folding [mitochondrion] -> r_0504_complex [cytoplasm] | several | - | - | -
r_0505_1_complex_formation | YFL018C_folding [mitochondrion] + YAL044C_folding [mitochondrion] + YDR019C_folding [mitochondrion] + YMR189W_folding [mitochondrion] -> r_0505_1_complex [cytoplasm] | several | - | - | -
r_0505_2_complex_formation | YFL018C_folding [mitochondrion] + YDR148C_folding [mitochondrion] + YIL125W_folding [mitochondrion] -> r_0505_2_complex [cytoplasm] | several | - | - | -
r_0506_complex_formation | YFL018C_folding [mitochondrion] + YAL044C_folding [mitochondrion] + YDR019C_folding [mitochondrion] + YMR189W_folding [mitochondrion] -> r_0506_complex [cytoplasm] | several | - | - | -
r_0507_complex_formation | YFL018C_folding [mitochondrion] + YAL044C_folding [mitochondrion] + YDR019C_folding [mitochondrion] + YMR189W_folding [mitochondrion] -> r_0507_complex [cytoplasm] | several | - | - | -
r_0508_complex_formation | YFL018C_folding [mitochondrion] + YAL044C_folding [mitochondrion] + YDR019C_folding [mitochondrion] + YMR189W_folding [mitochondrion] -> r_0508_complex [cytoplasm] | several | - | - | -
r_0509_complex_formation | YFL018C_folding [mitochondrion] + YAL044C_folding [mitochondrion] + YDR019C_folding [mitochondrion] + YMR189W_folding [mitochondrion] -> r_0509_complex [cytoplasm] | several | - | - | -
r_0831_complex_formation | YFL018C_folding [mitochondrion] + YDR148C_folding [mitochondrion] + YIL125W_folding [mitochondrion] -> r_0831_complex [cytoplasm] | several | - | - | -
r_0832_complex_formation | YFL018C_folding [mitochondrion] + YDR148C_folding [mitochondrion] + YIL125W_folding [mitochondrion] -> r_0832_complex [cytoplasm] | several | - | - | -
r_0961_complex_formation | 12 YFL018C_folding [mitochondrion] + 24 YBR221C_folding [mitochondrion] + 24 YER178W_folding [mitochondrion] + 12 YGR193C_folding [mitochondrion] + 60 YNL071W_folding [mitochondrion] -> r_0961_complex [cytoplasm] | several | - | - | -
r_1030_complex_formation | YFL018C_folding [mitochondrion] + YAL044C_folding [mitochondrion] + YDR019C_folding [mitochondrion] + YMR189W_folding [mitochondrion] -> r_1030_complex [cytoplasm] | several | - | - | -
YFL030W_importing_m: Importing YFL030W into m | YFL030W_peptide [cytoplasm] -> YFL030W_peptide [mitochondrion] | several | - | - | -
YFL030W_subunit_export_m: export YFL030W subunit from m | YFL030W_subunit [mitochondrion] -> YFL030W_subunit [cytoplasm] | several | - | - | -
YFL054C_Post_translation_PSTA_sec_BIP_NEFS_complex | 16 H2O [cytoplasm] + 16 ATP [cytoplasm] + YFL054C_translocate_3 [cytoplasm] -> 16 H+ [cytoplasm] + 16 phosphate [cytoplasm] + 16 ADP [cytoplasm] + YFL054C [endoplasmic reticulum] | several | - | - | -
YFL054C_ERADL_sec_Sbh1p_Sss1p_Ssh1p_Cdc48p_Ubx2p_Ufd1p_Npl4p_complex: YFL054C_Survaliancecplx formation of misfoled protein_Yos9p_Hrd1p_Hrd3p | 8 Ubiquitin_for_Transfer [cytoplasm] + YFL054C_misf_G5 [endoplasmic reticulum] -> 8 Ubiquitin [cytoplasm] + YFL054C_misf_G6 [cytoplasm] | several | - | - | -
YFL054C_COPII_ERGL_sec_Sec13p_Sec31p_Sec16p_Sed4p_Sec5p_Sec17p_complex: YFL054C_COPII_common_ERGLA_Sec12p_Sar1p_Sec23p_Sec24p_Erv29p COPII formation | YFL054C_COP_coated [endoplasmic reticulum] -> YFL054C_COP_coated [cytoplasm] | several | - | - | -
YFL054C_COPII_ERGL_sec_Ypt1p_Uso1p_bug1p_Bet3p_Bet5p_Trs20p_Trs23p_Trs31p_Trs33p_complex: YFL054C_COPII_common_ERGLA_Ypt1p_Uso1p_bug1p_Bet3p_Bet5p_Trs20p_Trs23p_Trs31p_Trs33p COPII fusion | H2O [cytoplasm] + GTP [cytoplasm] + YFL054C_COP_coated [cytoplasm] -> H+ [cytoplasm] + phosphate [cytoplasm] + GDP [cytoplasm] + YFL054C [Golgi] | several | - | - | -
YFL054C_LDSV_sec_Arf1p_Sec3p_Sec5p_Sec6p_Sec8p_Sec10p_Sec15p_Exo70p_Exo84p_Sec4p_Chc1p_Clc1p_complex: YFL054C mature LDSV Arf1p Sec3p Sec5p Sec6p Sec8p Sec10p Sec15p Exo70p Exo84p Sec4p Chc1p Clc1p | H2O [cytoplasm] + GTP [cytoplasm] + YFL054C_mature [Golgi] -> H+ [cytoplasm] + phosphate [cytoplasm] + GDP [cytoplasm] + YFL054C_folding [cell envelope] | several | - | - | -
r_1172_1_complex_formation | YFL054C_folding [cell envelope] -> r_1172_1_complex [cytoplasm] | several | - | - | -
YFL055W_Post_translation_PSTA_sec_BIP_NEFS_complex | 14 H2O [cytoplasm] + 14 ATP [cytoplasm] + YFL055W_translocate_3 [cytoplasm] -> 14 H+ [cytoplasm] + 14 phosphate [cytoplasm] + 14 ADP [cytoplasm] + YFL055W [endoplasmic reticulum] | several | - | - | -
YFL055W_ERADL_sec_Sbh1p_Sss1p_Ssh1p_Cdc48p_Ubx2p_Ufd1p_Npl4p_complex: YFL055W_Survaliancecplx formation of misfoled protein_Yos9p_Hrd1p_Hrd3p | 8 Ubiquitin_for_Transfer [cytoplasm] + YFL055W_misf_G5 [endoplasmic reticulum] -> 8 Ubiquitin [cytoplasm] + YFL055W_misf_G6 [cytoplasm] | several | - | - | -
YFL055W_COPII_ERGL_sec_Sec13p_Sec31p_Sec16p_Sed4p_Sec5p_Sec17p_complex: YFL055W_COPII_common_ERGLA_Sec12p_Sar1p_Sec23p_Sec24p_Erv29p COPII formation | YFL055W_COP_coated [endoplasmic reticulum] -> YFL055W_COP_coated [cytoplasm] | several | - | - | -
YFL055W_COPII_ERGL_sec_Ypt1p_Uso1p_bug1p_Bet3p_Bet5p_Trs20p_Trs23p_Trs31p_Trs33p_complex: YFL055W_COPII_common_ERGLA_Ypt1p_Uso1p_bug1p_Bet3p_Bet5p_Trs20p_Trs23p_Trs31p_Trs33p COPII fusion | H2O [cytoplasm] + GTP [cytoplasm] + YFL055W_COP_coated [cytoplasm] -> H+ [cytoplasm] + phosphate [cytoplasm] + GDP [cytoplasm] + YFL055W [Golgi] | several | - | - | -
YFL055W_LDSV_sec_Arf1p_Sec3p_Sec5p_Sec6p_Sec8p_Sec10p_Sec15p_Exo70p_Exo84p_Sec4p_Chc1p_Clc1p_complex: YFL055W mature LDSV Arf1p Sec3p Sec5p Sec6p Sec8p Sec10p Sec15p Exo70p Exo84p Sec4p Chc1p Clc1p | H2O [cytoplasm] + GTP [cytoplasm] + YFL055W_mature [Golgi] -> H+ [cytoplasm] + phosphate [cytoplasm] + GDP [cytoplasm] + YFL055W_folding [cell envelope] | several | - | - | -
r_1190_1_fwd_complex_formation | YFL055W_folding [cell envelope] -> r_1190_1_fwd_complex [cytoplasm] | several | - | - | -
r_1190_1_rvs_complex_formation | YFL055W_folding [cell envelope] -> r_1190_1_rvs_complex [cytoplasm] | several | - | - | -
r_1196_2_fwd_complex_formation | YFL055W_folding [cell envelope] -> r_1196_2_fwd_complex [cytoplasm] | several | - | - | -
r_1196_2_rvs_complex_formation | YFL055W_folding [cell envelope] -> r_1196_2_rvs_complex [cytoplasm] | several | - | - | -
r_1217_3_fwd_complex_formation | YFL055W_folding [cell envelope] -> r_1217_3_fwd_complex [cytoplasm] | several | - | - | -
r_1217_3_rvs_complex_formation | YFL055W_folding [cell envelope] -> r_1217_3_rvs_complex [cytoplasm] | several | - | - | -
YFR019W_Post_translation_PSTA_sec_BIP_NEFS_complex | 57 H2O [cytoplasm] + 57 ATP [cytoplasm] + YFR019W_translocate_3 [cytoplasm] -> 57 H+ [cytoplasm] + 57 phosphate [cytoplasm] + 57 ADP [cytoplasm] + YFR019W [endoplasmic reticulum] | several | - | - | -
YFR019W_ERADL_sec_Sbh1p_Sss1p_Ssh1p_Cdc48p_Ubx2p_Ufd1p_Npl4p_complex: YFR019W_Survaliancecplx formation of misfoled protein_Yos9p_Hrd1p_Hrd3p | 8 Ubiquitin_for_Transfer [cytoplasm] + YFR019W_misf_G5 [endoplasmic reticulum] -> 8 Ubiquitin [cytoplasm] + YFR019W_misf_G6 [cytoplasm] | several | - | - | -
YFR019W_COPII_ERGL_sec_Sec13p_Sec31p_Sec16p_Sed4p_Sec5p_Sec17p_complex: YFR019W_COPII_common_ERGLA_Sec12p_Sar1p_Sec23p_Sec24p_Erv29p COPII formation | YFR019W_COP_coated [endoplasmic reticulum] -> YFR019W_COP_coated [cytoplasm] | several | - | - | -
YFR019W_COPII_ERGL_sec_Ypt1p_Uso1p_bug1p_Bet3p_Bet5p_Trs20p_Trs23p_Trs31p_Trs33p_complex: YFR019W_COPII_common_ERGLA_Ypt1p_Uso1p_bug1p_Bet3p_Bet5p_Trs20p_Trs23p_Trs31p_Trs33p COPII fusion | H2O [cytoplasm] + GTP [cytoplasm] + YFR019W_COP_coated [cytoplasm] -> H+ [cytoplasm] + phosphate [cytoplasm] + GDP [cytoplasm] + YFR019W [Golgi] | several | - | - | -
YFR019W_ALPtransport_sec_Apl6p_Aps3p_Apm3p_Apl5p_Vam3p_Clc1p_Chc1p_Arf1p_Swa2p_Vps1p_complex: YFR019W_mature_Direct vacuol transit pathway_Apl6p_Aps3p_Apm3p_Apl5p_Vam3p_Clc1p_Chc1p_Arf1p_Swa2p_Vps1p | 4 H2O [cytoplasm] + 4 GTP [cytoplasm] + YFR019W_mature [Golgi] -> 4 H+ [cytoplasm] + 4 phosphate [cytoplasm] + 4 GDP [cytoplasm] + YFR019W_folding [vacuolar membrane] | several | - | - | -
r_2876_complex_formation | YFR019W_folding [vacuolar membrane] -> r_2876_complex [cytoplasm] | several | - | - | -
r_2877_complex_formation | YFR019W_folding [vacuolar membrane] -> r_2877_complex [cytoplasm] | several | - | - | -
r_2878_complex_formation | YFR019W_folding [vacuolar membrane] -> r_2878_complex [cytoplasm] | several | - | - | -
r_2879_complex_formation | YFR019W_folding [vacuolar membrane] -> r_2879_complex [cytoplasm] | several | - | - | -
r_2880_complex_formation | YFR019W_folding [vacuolar membrane] -> r_2880_complex [cytoplasm] | several | - | - | -
r_2881_complex_formation | YFR019W_folding [vacuolar membrane] -> r_2881_complex [cytoplasm] | several | - | - | -
r_2882_complex_formation | YFR019W_folding [vacuolar membrane] -> r_2882_complex [cytoplasm] | several | - | - | -
r_2883_complex_formation | YFR019W_folding [vacuolar membrane] -> r_2883_complex [cytoplasm] | several | - | - | -
YFR033C_importing_m: Importing YFR033C into m | YFR033C_peptide [cytoplasm] -> YFR033C_peptide [mitochondrion] | several | - | - | -
YFR033C_subunit_export_m: export YFR033C subunit from m | YFR033C_subunit [mitochondrion] -> YFR033C_subunit [cytoplasm] | several | - | - | -
YGL001C_Post_translation_PSTA_sec_BIP_NEFS_complex | 9 H2O [cytoplasm] + 9 ATP [cytoplasm] + YGL001C_translocate_3 [cytoplasm] -> 9 H+ [cytoplasm] + 9 phosphate [cytoplasm] + 9 ADP [cytoplasm] + YGL001C [endoplasmic reticulum] | several | - | - | -
YGL001C_ERADL_sec_Sbh1p_Sss1p_Ssh1p_Cdc48p_Ubx2p_Ufd1p_Npl4p_complex: YGL001C_Survaliancecplx formation of misfoled protein_Yos9p_Hrd1p_Hrd3p | 8 Ubiquitin_for_Transfer [cytoplasm] + YGL001C_misf_G5 [endoplasmic reticulum] -> 8 Ubiquitin [cytoplasm] + YGL001C_misf_G6 [cytoplasm] | several | - | - | -
YGL001C_COPII_ERGL_sec_Sec13p_Sec31p_Sec16p_Sed4p_Sec5p_Sec17p_complex: YGL001C_COPII_common_ERGLA_Sec12p_Sar1p_Sec23p_Sec24p_Erv29p COPII formation | YGL001C_COP_coated [endoplasmic reticulum] -> YGL001C_COP_coated [cytoplasm] | several | - | - | -
YGL001C_COPII_ERGL_sec_Ypt1p_Uso1p_bug1p_Bet3p_Bet5p_Trs20p_Trs23p_Trs31p_Trs33p_complex: YGL001C_COPII_common_ERGLA_Ypt1p_Uso1p_bug1p_Bet3p_Bet5p_Trs20p_Trs23p_Trs31p_Trs33p COPII fusion | H2O [cytoplasm] + GTP [cytoplasm] + YGL001C_COP_coated [cytoplasm] -> H+ [cytoplasm] + phosphate [cytoplasm] + GDP [cytoplasm] + YGL001C [Golgi] | several | - | - | -
YGL001C_GLER_COPI_formation_sec_Arf1p_Gea1p_Gea2p_Rer1p_Erd2p_Cop1p_Sec26p_Sec27p_Sec21p_Ret2p_Sec28p_Ret3p_complex: YGL001C mature GLER COPI formation Arf1p Gea1p Gea2p Rer1p Erd2p Cop1p Sec26p Sec27p Sec21p Ret2p Sec28p Ret3p | 2 H2O [cytoplasm] + 2 GTP [cytoplasm] + YGL001C_mature [Golgi] -> 2 H+ [cytoplasm] + 2 phosphate [cytoplasm] + 2 GDP [cytoplasm] + YGL001C_mature_COPI_G1 [cytoplasm] | several | - | - | -
YGL001C_GLER_COPI_uncoating_and_fission_sec_Rer1p_Ret2p_Cop1p_Sec27p_Sec21p_Bet1p_complex: YGL001C mature GLER COPI uncoating and fission Rer1p Ret2p Cop1p Sec27p Sec21p Bet1p | YGL001C_mature_COPI_G1 [cytoplasm] -> YGL001C_mature [endoplasmic reticulum] | several | - | - | -
YGL001C_GLER3_Final_demand: YGL001C_mature_GLER3_final demand | YGL001C_mature [endoplasmic reticulum] -> YGL001C_folding [endoplasmic reticulum membrane] | several | - | - | -
r_0234_complex_formation | YGL001C_folding [endoplasmic reticulum membrane] -> r_0234_complex [cytoplasm] | several | - | - | -
r_0235_complex_formation | YGL001C_folding [endoplasmic reticulum membrane] -> r_0235_complex [cytoplasm] | several | - | - | -
YGL006W_Post_translation_PSTA_sec_BIP_NEFS_complex | 29 H2O [cytoplasm] + 29 ATP [cytoplasm] + YGL006W_translocate_3 [cytoplasm] -> 29 H+ [cytoplasm] + 29 phosphate [cytoplasm] + 29 ADP [cytoplasm] + YGL006W [endoplasmic reticulum] | several | - | - | -
YGL006W_ERADL_sec_Sbh1p_Sss1p_Ssh1p_Cdc48p_Ubx2p_Ufd1p_Npl4p_complex: YGL006W_Survaliancecplx formation of misfoled protein_Yos9p_Hrd1p_Hrd3p | 8 Ubiquitin_for_Transfer [cytoplasm] + YGL006W_misf_G5 [endoplasmic reticulum] -> 8 Ubiquitin [cytoplasm] + YGL006W_misf_G6 [cytoplasm] | several | - | - | -
YGL006W_COPII_ERGL_sec_Sec13p_Sec31p_Sec16p_Sed4p_Sec5p_Sec17p_complex: YGL006W_COPII_common_ERGLA_Sec12p_Sar1p_Sec23p_Sec24p_Erv29p COPII formation | YGL006W_COP_coated [endoplasmic reticulum] -> YGL006W_COP_coated [cytoplasm] | several | - | - | -
YGL006W_COPII_ERGL_sec_Ypt1p_Uso1p_bug1p_Bet3p_Bet5p_Trs20p_Trs23p_Trs31p_Trs33p_complex: YGL006W_COPII_common_ERGLA_Ypt1p_Uso1p_bug1p_Bet3p_Bet5p_Trs20p_Trs23p_Trs31p_Trs33p COPII fusion | H2O [cytoplasm] + GTP [cytoplasm] + YGL006W_COP_coated [cytoplasm] -> H+ [cytoplasm] + phosphate [cytoplasm] + GDP [cytoplasm] + YGL006W [Golgi] | several | - | - | -
YGL006W_ALPtransport_sec_Apl6p_Aps3p_Apm3p_Apl5p_Vam3p_Clc1p_Chc1p_Arf1p_Swa2p_Vps1p_complex: YGL006W_mature_Direct vacuol transit pathway_Apl6p_Aps3p_Apm3p_Apl5p_Vam3p_Clc1p_Chc1p_Arf1p_Swa2p_Vps1p | 4 H2O [cytoplasm] + 4 GTP [cytoplasm] + YGL006W_mature [Golgi] -> 4 H+ [cytoplasm] + 4 phosphate [cytoplasm] + 4 GDP [cytoplasm] + YGL006W_folding [vacuolar membrane] | several | - | - | -
r_4237_complex_formation | YGL006W_folding [vacuolar membrane] -> r_4237_complex [cytoplasm] | several | - | - | -
YGL008C_Post_translation_PSTA_sec_BIP_NEFS_complex | 23 H2O [cytoplasm] + 23 ATP [cytoplasm] + YGL008C_translocate_3 [cytoplasm] -> 23 H+ [cytoplasm] + 23 phosphate [cytoplasm] + 23 ADP [cytoplasm] + YGL008C [endoplasmic reticulum] | several | - | - | -
YGL008C_ERADL_sec_Sbh1p_Sss1p_Ssh1p_Cdc48p_Ubx2p_Ufd1p_Npl4p_complex: YGL008C_Survaliancecplx formation of misfoled protein_Yos9p_Hrd1p_Hrd3p | 8 Ubiquitin_for_Transfer [cytoplasm] + YGL008C_misf_G5 [endoplasmic reticulum] -> 8 Ubiquitin [cytoplasm] + YGL008C_misf_G6 [cytoplasm] | several | - | - | -
YGL008C_COPII_ERGL_sec_Sec13p_Sec31p_Sec16p_Sed4p_Sec5p_Sec17p_complex: YGL008C_COPII_common_ERGLA_Sec12p_Sar1p_Sec23p_Sec24p_Erv29p COPII formation | YGL008C_COP_coated [endoplasmic reticulum] -> YGL008C_COP_coated [cytoplasm] | several | - | - | -
YGL008C_COPII_ERGL_sec_Ypt1p_Uso1p_bug1p_Bet3p_Bet5p_Trs20p_Trs23p_Trs31p_Trs33p_complex: YGL008C_COPII_common_ERGLA_Ypt1p_Uso1p_bug1p_Bet3p_Bet5p_Trs20p_Trs23p_Trs31p_Trs33p COPII fusion | H2O [cytoplasm] + GTP [cytoplasm] + YGL008C_COP_coated [cytoplasm] -> H+ [cytoplasm] + phosphate [cytoplasm] + GDP [cytoplasm] + YGL008C [Golgi] | several | - | - | -
YGL008C_LDSV_sec_Arf1p_Sec3p_Sec5p_Sec6p_Sec8p_Sec10p_Sec15p_Exo70p_Exo84p_Sec4p_Chc1p_Clc1p_complex: YGL008C mature LDSV Arf1p Sec3p Sec5p Sec6p Sec8p Sec10p Sec15p Exo70p Exo84p Sec4p Chc1p Clc1p | H2O [cytoplasm] + GTP [cytoplasm] + YGL008C_mature [Golgi] -> H+ [cytoplasm] + phosphate [cytoplasm] + GDP [cytoplasm] + YGL008C_folding [cell envelope] | several | - | - | -
YGL012W_Post_translation_PSTA_sec_BIP_NEFS_complex | 12 H2O [cytoplasm] + 12 ATP [cytoplasm] + YGL012W_translocate_3 [cytoplasm] -> 12 H+ [cytoplasm] + 12 phosphate [cytoplasm] + 12 ADP [cytoplasm] + YGL012W [endoplasmic reticulum] | several | - | - | -
YGL012W_ERADM_sec_Sbh1p_Sss1p_Ssh1p_Cdc48p_Ubx2p_Ufd1p_Npl4p_complex | 8 Ubiquitin_for_Transfer [cytoplasm] + YGL012W_misf_G5 [endoplasmic reticulum] -> 8 Ubiquitin [cytoplasm] + YGL012W_misf_G6 [cytoplasm] | several | - | - | -